KBase model GCF_000454045.1: Arginine and proline metabolism
Organism: Rhodococcus erythropolis CCM2595
23 reactions and 33 genes.
The model file names no subsystems; reactions are grouped by the subsystem or pathway that their identifiers have in BiGG, VMH, KEGG or MetaCyc, so a group may be only a fragment of its pathway.

1. L-Arginine iminohydrolase (rxn00395_c0), EC 3.5.3.6
   H2O + L-Arginine -> NH3 + Citrulline  (cytosol)
   Genes: O5Y_RS20380

2. Proline dehydrogenase (rxn09188_c0), EC 1.5.99.8
   FAD + L-Proline <-> FADH2 + 1-Pyrroline-5-carboxylate  (cytosol)
   Genes: O5Y_RS22045

3. L-Proline:NADP+ 5-oxidoreductase (rxn00931_c0), EC 1.5.1.2
   NADP + L-Proline <-> NADPH + 2 H+ + 1-Pyrroline-5-carboxylate  (cytosol)
   Genes: O5Y_RS07720

4. L-Proline:NAD+ 5-oxidoreductase (rxn00929_c0), EC 1.5.1.2
   NAD + L-Proline <-> NADH + 2 H+ + 1-Pyrroline-5-carboxylate  (cytosol)
   Genes: O5Y_RS07720

5. N2-Acetyl-L-ornithine:2-oxoglutarate aminotransferase (rxn01637_c0), EC 2.6.1.11
   2-Oxoglutarate + N-Acetylornithine <-> L-Glutamate + 2-Acetamido-5-oxopentanoate  (cytosol)
   Genes: O5Y_RS15050

6. ATP:L-glutamate 5-phosphotransferase (rxn00179_c0), EC 2.7.2.11
   ATP + L-Glutamate <-> ADP + L-Glutamyl 5-phosphate  (cytosol)
   Genes: O5Y_RS17390

7. L-glutamate-5-semialdehyde:NADP+ 5-oxidoreductase (phosphorylating) (rxn02373_c0), EC 1.2.1.41
   NADPH + H+ + L-Glutamyl 5-phosphate -> NADP + Phosphate + L-Glutamate5-semialdehyde  (cytosol)
   Genes: O5Y_RS17330

8. L-glutamate 5-semialdehyde dehydratase (spontaneous) (rxn02374_c0)
   L-Glutamate5-semialdehyde -> H2O + H+ + 1-Pyrroline-5-carboxylate  (cytosol)

9. L-Glutamate 5-semialdehyde:NAD+ oxidoreductase (rxn00183_c0), EC 1.2.1.88, 1.5.1.12
   H2O + NAD + L-Glutamate5-semialdehyde -> NADH + L-Glutamate + 2 H+  (cytosol)
   Genes: O5Y_RS22040

10. Acetyl-CoA:L-glutamate N-acetyltransferase (rxn00192_c0), EC 2.3.1.1
   Acetyl-CoA + L-Glutamate -> CoA + H+ + N-Acetyl-L-glutamate  (cytosol)
   Genes: O5Y_RS15060

11. N2-Acetyl-L-ornithine:L-glutamate N-acetyltransferase (rxn01636_c0), EC 2.3.1.35
   L-Glutamate + N-Acetylornithine <-> Ornithine + N-Acetyl-L-glutamate  (cytosol)
   Genes: O5Y_RS15060

12. N2-Acetyl-L-ornithine amidohydrolase (rxn00469_c0), EC 3.5.1.14, 3.5.1.16
   H2O + N-Acetylornithine <-> Acetate + Ornithine  (cytosol)
   Genes: O5Y_RS24895 and O5Y_RS01720

13. Carbamoyl-phosphate:L-ornithine carbamoyltransferase (rxn01019_c0), EC 2.1.3.3
   Ornithine + Carbamoylphosphate -> Phosphate + H+ + Citrulline  (cytosol)
   Genes: O5Y_RS15045

14. L-ornithine carboxy-lyase (putrescine-forming) (rxn00470_c0), EC 4.1.1.17
   Ornithine + H+ -> CO2 + Putrescine  (cytosol)

15. ATP:N-acetyl-L-glutamate 5-phosphotransferase (rxn01917_c0), EC 2.7.2.8
   ATP + N-Acetyl-L-glutamate <-> ADP + n-acetylglutamyl-phosphate  (cytosol)
   Genes: O5Y_RS15055

16. N-acetyl-L-glutamate-5-semialdehyde:NADP+ 5-oxidoreductase (phosphrylating) (rxn02465_c0), EC 1.2.1.38
   NADPH + H+ + n-acetylglutamyl-phosphate -> NADP + Phosphate + 2-Acetamido-5-oxopentanoate  (cytosol)
   Genes: O5Y_RS15065

17. 4-Guanidinobutanamide amidohydrolase (rxn02275_c0), EC 3.5.1.4
   H2O + 4-Guanidinobutanamide -> NH3 + 4-Guanidinobutanoate  (cytosol)
   Genes: O5Y_RS02360 and O5Y_RS20570

18. trans-4-Hydroxy-L-proline:(acceptor) oxidoreductase (rxn02359_c0), EC 1.5.-.-
   FAD + trans-4-Hydroxy-L-proline <-> FADH2 + 3-Hydroxy-L-1-pyrroline-5-carboxylate  (cytosol)
   Genes: O5Y_RS22045

19. 4-Aminobutyraldehyde:NAD+ oxidoreductase (rxn01459_c0), EC 1.2.1.3
   H2O + NADP + 4-Aminobutanal -> NADPH + 2 H+ + GABA  (cytosol)
   Genes: O5Y_RS27200 and O5Y_RS21850 and O5Y_RS23205 and O5Y_RS00475 and O5Y_RS08650 and O5Y_RS26355 and O5Y_RS08600 and O5Y_RS26095 and O5Y_RS15495 and O5Y_RS25635

20. 4-aminobutanal:NAD+ 1-oxidoreductase (rxn01851_c0), EC 1.2.1.-, 1.2.1.19, 1.2.1.3
   H2O + NAD + 4-Aminobutanal -> NADH + 2 H+ + GABA  (cytosol)
   Genes: (O5Y_RS27200 and O5Y_RS21850 and O5Y_RS23205 and O5Y_RS00475 and O5Y_RS08650 and O5Y_RS26355 and O5Y_RS08600 and O5Y_RS26095 and O5Y_RS15495 and O5Y_RS25635) or O5Y_RS20550

21. Urea-1-carboxylate amidohydrolase (rxn00002_c0), EC 3.5.1.54
   H2O + 3 H+ + Allophanate -> 2 CO2 + 2 NH3  (cytosol)
   Genes: O5Y_RS07260 or (O5Y_RS03380 and O5Y_RS24585 and O5Y_RS24580 and O5Y_RS03385)

22. Agmatine iminohydrolase (rxn01029_c0), EC 3.5.3.12
   H2O + Agmatine -> NH3 + N-Carbamoylputrescine  (cytosol)
   Genes: O5Y_RS20575

23. L-Arginine,NADPH:oxygen oxidoreductase (N-(omega)-hydroxyarginine-forming) (rxn00400_c0), EC 1.14.13.39
   NADPH + O2 + L-Arginine + H+ -> H2O + NADP + N-(omega)-Hydroxyarginine  (cytosol)
   Genes: O5Y_RS06480

Genes: O5Y_RS17390, O5Y_RS15060, O5Y_RS20380, O5Y_RS22045, O5Y_RS15050, O5Y_RS02360, O5Y_RS20570, O5Y_RS15055, O5Y_RS07720, O5Y_RS24895, O5Y_RS01720, O5Y_RS27200, O5Y_RS21850, O5Y_RS23205, O5Y_RS00475, O5Y_RS08650, O5Y_RS26355, O5Y_RS08600, O5Y_RS26095, O5Y_RS15495, O5Y_RS25635, O5Y_RS20550, O5Y_RS17330, O5Y_RS15065, O5Y_RS22040, O5Y_RS07260, O5Y_RS03380, O5Y_RS24585, O5Y_RS24580, O5Y_RS03385, O5Y_RS20575, O5Y_RS15045, O5Y_RS06480